One subsystem of blankName (saracardoso/Metabolic_Models), a genome-scale metabolic model of Homo sapiens: 4 reactions and 3 genes.

1. MAR01533, EC 1.3.1.72
   5alpha-cholesta-7,24-dien-3beta-ol + H+ + NADPH → lathosterol + NADP+  (cytosol)
   Genes: DHCR24
   Evidence: PMID 7946524
   KEGG R05703; MetaNetX MNXR109773, MNXR96690

2. MAR01557, EC 1.14.21.6
   H+ + lathosterol + NADH + O2 → 2 H2O + NAD+ + provitamin D3  (cytosol)
   Genes: SC5D
   Evidence: PMID 11731337, 7946524
   KEGG R07215; MetaNetX MNXR101245, MNXR110903

3. MAR01565, EC 1.3.1.21
   H+ + NADPH + provitamin D3 → cholesterol + NADP+  (cytosol)
   Genes: DHCR7
   Evidence: PMID 15670717, 7946524, 9465114
   KEGG R01456; MetaNetX MNXR107004, MNXR97384

4. MAR01558, EC 1.14.21.6
   H+ + lathosterol + NADPH + O2 → 2 H2O + NADP+ + provitamin D3  (cytosol)
   Genes: SC5D
   Evidence: PMID 11731337, 7946524
   KEGG R07215; MetaNetX MNXR101245, MNXR110903

Subsystem: Cholesterol biosynthesis 2